Accumulibacter_sp__SK-11_SEED_model (sandialabs/RetSynth), a genome-scale metabolic model of an organism or community that the file does not name: subsystems with one or two reactions
The model file names no subsystems; reactions are grouped by the subsystem or pathway that their identifiers have in BiGG, VMH, KEGG or MetaCyc, so a group may be only a fragment of its pathway.

- Arsenite [cytosol_0] <-> Arsenite [extracellular_0]. arsenite transporter via uniport, encoded by kb|g.215461.CDS.3557.
Subsystem: arsenic detoxification (mammals)

- 2 O2- -> H2O2 + O2 in the cytosol_0. Superoxide:superoxide oxidoreductase (EC 1.15.1.1), encoded by kb|g.215461.CDS.862.
Subsystem: superoxide radicals degradation

- D-fructose-1,6-bisphosphate <-> Glyceraldehyde3-phosphate + Glycerone-phosphate in the cytosol_0. D-Fructose-1,6-bisphosphate D-glyceraldehyde-3-phosphate-lyase (EC 4.1.2.13), encoded by kb|g.215461.CDS.79.
- H2O + D-fructose-1,6-bisphosphate -> H+ + D-fructose-6-phosphate + Phosphate in the cytosol_0. D-Fructose-1,6-bisphosphate 1-phosphohydrolase (EC 3.1.3.11), encoded by kb|g.215461.CDS.517.
Subsystem: Methane metabolism

- 4-Nitrophenyl phosphate + H2O -> PNP + H+ + Phosphate in the cytosol_0. 4-Nitrophenyl phosphate phosphohydrolase (EC 3.1.3.41), encoded by kb|g.215461.CDS.1222 or kb|g.215461.CDS.3460.
Subsystem: Aminobenzoate degradation

- NAD + (3S)-3-Hydroxyadipyl-CoA <-> H+ + NADH + 3-Oxoadipyl-CoA in the cytosol_0. (S)-3-hydroxyacyl-CoA:NAD+ oxidoreductase (EC 1.1.1.35), encoded by unknown gene and (kb|g.215461.CDS.1137 or kb|g.215461.CDS.1529).
- L-Phenylalanine + 2-Oxoglutarate <-> Phenylpyruvate + L-Glutamate in the cytosol_0. L-Phenylalanine:2-oxoglutarate aminotransferase (EC 2.6.1.58), encoded by kb|g.215461.CDS.3706 or ((kb|g.215461.CDS.1177 or kb|g.215461.CDS.3596) and unknown gene).
Subsystem: Phenylalanine metabolism

- ATP + H2O + Selenide <-> 2 H+ + AMP + Phosphate + Selenophosphate in the cytosol_0. ATP:selenide, water phosphotransferase (EC 2.7.9.3), encoded by kb|g.215461.CDS.2690 or kb|g.215461.CDS.2587 or kb|g.215461.CDS.2871.
Subsystem: Selenocompound metabolism

- H+ + 1-4-Dihydroxy-2-naphthoate + Farnesylfarnesylgeraniol -> CO2 + PPi + 2-Demethylmenaquinol 8 in the cytosol_0. 1,4-dihydroxy-2-naphthoate octaprenyltransferase (EC 2.5.1.74), encoded by kb|g.215461.CDS.1170.
- H2O + GTP -> H+ + 7,8-Dihydroneopterin 3'-triphosphate + Formate in the cytosol_0. GTP 7,8-8,9-dihydrolase (EC 3.5.4.16), encoded by kb|g.215461.CDS.1360 or (kb|g.215461.CDS.1556 or kb|g.215461.CDS.324).
Subsystem: superpathway of chorismate metabolism

- L-Alanine <-> D-Alanine in the cytosol_0. L-Alanine racemase (EC 5.1.1.1), encoded by kb|g.215461.CDS.2938.
- ATP + 2 D-Alanine -> H+ + Phosphate + Ala-Ala + ADP in the cytosol_0. D-AlanineD-Alanine ligase (ADP-forming) (EC 6.3.2.4), encoded by kb|g.215461.CDS.631.
Subsystem: D-Alanine metabolism

- H2O + Inositol 4-phosphate -> L-Inositol + H+ + Phosphate in the cytosol_0. myo-Inositol 4-phosphate phosphahydrolase (EC 3.1.3.25), encoded by kb|g.215461.CDS.2798 or kb|g.215461.CDS.1796.
- Inositol 1-phosphate + H2O -> L-Inositol + H+ + Phosphate in the cytosol_0. myo-Inositol 1-phosphate phosphahydrolase (EC 3.1.3.25), encoded by kb|g.215461.CDS.2798 or kb|g.215461.CDS.1796.
Subsystem: Inositol phosphate metabolism

- H+ + NADH + 3-Hydroxyphenylacetate + O2 -> H2O + Homoprotocatechuate + NAD in the cytosol_0. 3-Hydroxyphenylacetate,NADH:oxygen oxidoreductase (3-hydroxylating) (EC 1.14.13.3), encoded by kb|g.215461.CDS.1815.
- H+ + NADH + 4-Hydroxyphenylacetate + O2 -> H2O + Homoprotocatechuate + NAD in the cytosol_0. 4-hydroxyphenylacetate,NADH:oxygen oxidoreductase (3-hydroxylating) (EC 1.14.13.3), encoded by kb|g.215461.CDS.1815.
Subsystem: Tyrosine metabolism

- HMG-CoA <-> Acetoacetate + Acetyl-CoA in the cytosol_0. (S)-3-Hydroxy-3-methylglutaryl-CoA acetoacetate-lyase (EC 4.1.3.4), encoded by kb|g.215461.CDS.1133.
Subsystem: Synthesis and degradation of ketone bodies

- H+ + ATP + Acetoacetate + CoA <-> AMP + PPi + Acetoacetyl-CoA in the cytosol_0. Acetoacetate:CoA ligase (AMP-forming) (EC 6.2.1.16), encoded by kb|g.215461.CDS.3554 or ((kb|g.215461.CDS.3648 or kb|g.215461.CDS.381 or kb|g.215461.CDS.1401 or kb|g.215461.CDS.3467 or kb|g.215461.CDS.1271 or kb|g.215461.CDS.2878 or kb|g.215461.CDS.2830 or kb|g.215461.CDS.1126 or kb|g.215461.CDS.699 or kb|g.215461.CDS.1831) and unknown gene).
Subsystem: Butanoate metabolism

- Isopentenyldiphosphate + Geranylgeranyl diphosphate <-> pendp + PPi in the cytosol_0. GGTT (EC 2.5.1.81), encoded by kb|g.215461.CDS.1883.
Subsystem: ophiobolin F biosynthesis

- Isochorismate + H2O -> Pyruvate + 2,3-Dihydroxy-2,3-dihydrobenzoate in the cytosol_0. Isochorismate pyruvate-hydrolase (EC 3.3.2.1), encoded by kb|g.215461.CDS.3105.
Subsystem: Biosynthesis of siderophore group nonribosomal peptides

- Methacrylyl-CoA + FADH2 -> FAD + Isobutyryl-CoA in the cytosol_0. 2-Methylpropanoyl-CoA:(acceptor) 2,3-oxidoreductase (EC 1.3.99.12), encoded by kb|g.215461.CDS.2616.
Subsystem: L-valine degradation I

- D-Arabinose5-phosphate <-> D-Ribulose5-phosphate in the cytosol_0. D-Arabinose-5-phosphate ketol-isomerase (EC 5.3.1.13), encoded by kb|g.215461.CDS.3717.
Subsystem: superpathway of (Kdo)2-lipid A biosynthesis

- Glycerol-3-phosphate + strcoa -> 1-octadecanoyl-sn-glycerol 3-phosphate + CoA in the cytosol_0. stearoyl-glycerol-3-phosphate O-acyltransferase (EC 2.3.1.15), encoded by kb|g.215461.CDS.771.
Subsystem: superpathway of phospholipid biosynthesis I (bacteria)

- 3-phosphoadenylylsulfate + trdrd <-> trdox + Adenosine 3-5-bisphosphate + Sulfite in the cytosol_0. adenosine 3',5'-bisphosphate,sulfite:oxidized-thioredoxin oxidoreductase (EC 1.8.4.8), encoded by kb|g.215461.CDS.1546 and kb|g.215461.CDS.1546.
- 3 NADP + 3 H2O + H2S <-> 4 H+ + Sulfite + 3 NADPH in the cytosol_0. hydrogen-sulfide:NADP+ oxidoreductase (EC 1.8.1.2), encoded by kb|g.215461.CDS.1485 and unknown gene.
Subsystem: Sulfur metabolism

- 4 H+ [extracellular_0] + Phosphate [cytosol_0] + ADP [cytosol_0] <-> ATP [cytosol_0] + 3 H+ [cytosol_0] + H2O [cytosol_0]. ATP synthase (four protons for one ATP) (EC 3.6.3.14), encoded by kb|g.215461.CDS.3614 and kb|g.215461.CDS.2972 and kb|g.215461.CDS.3745 and kb|g.215461.CDS.3626 and kb|g.215461.CDS.3341 and kb|g.215461.CDS.3323 and kb|g.215461.CDS.3179 and kb|g.215461.CDS.3496 and kb|g.215461.CDS.3384.
Subsystem: ATP biosynthesis

- ATP + D-Tagatose 6-phosphate <-> ADP + D-Tagatose 1,6-biphosphate in the cytosol_0. ATP:D-tagatose-6-phosphate 1-phosphotransferase (EC 2.7.1.145), encoded by unknown gene and kb|g.215461.CDS.2043.
- UDP-glucose <-> UDP-galactose in the cytosol_0. UDPglucose 4-epimerase (EC 5.1.3.2), encoded by kb|g.215461.CDS.852 or kb|g.215461.CDS.1940 or kb|g.215461.CDS.2274.
Subsystem: Galactose metabolism

- ocdca + H+ + ATP + CoA -> AMP + PPi + strcoa in the cytosol_0. fatty-acid--CoA ligase (octadecanoate) (EC 6.2.1.3), encoded by kb|g.215461.CDS.3648 or kb|g.215461.CDS.381 or kb|g.215461.CDS.1401 or kb|g.215461.CDS.3467 or kb|g.215461.CDS.1271 or kb|g.215461.CDS.2878 or kb|g.215461.CDS.2830 or kb|g.215461.CDS.1126 or kb|g.215461.CDS.699 or kb|g.215461.CDS.1831.
- H+ + ATP + Myristic acid + CoA -> Myristoyl-CoA + AMP + PPi in the cytosol_0. fatty-acid--CoA ligase (tetradecanoate) (EC 6.2.1.3), encoded by kb|g.215461.CDS.3648 or kb|g.215461.CDS.381 or kb|g.215461.CDS.1401 or kb|g.215461.CDS.3467 or kb|g.215461.CDS.1271 or kb|g.215461.CDS.2878 or kb|g.215461.CDS.2830 or kb|g.215461.CDS.1126 or kb|g.215461.CDS.699 or kb|g.215461.CDS.1831.
Subsystem: long-chain fatty acid activation

- H+ + FMN + NADPH -> NADP + FMNH2 in the cytosol_0. FMNH2:NADP+ oxidoreductase (EC 1.5.1.29), encoded by kb|g.215461.CDS.2693.
Subsystem: Butirosin and neomycin biosynthesis

- Glycerol-3-phosphate + Ubiquinone-8 -> Ubiquinol-8 + Glycerone-phosphate in the cytosol_0. glycerol-3-phosphate dehydrogenase (ubiquinone-8) (EC 1.1.99.5), encoded by kb|g.215461.CDS.611.
- Glycerol-3-phosphate + 2-Demethylmenaquinone 8 -> 2-Demethylmenaquinol 8 + Glycerone-phosphate in the cytosol_0. glycerol-3-phosphate dehydrogenase (demethylmenaquinone-8) (EC 1.1.99.5), encoded by kb|g.215461.CDS.611.
Subsystem: glycerol-3-phosphate to cytochrome bo oxidase electron transfer

- L-3-Cyanoalanine + L-Glutamate <-> H2O + gamma-Glutamyl-beta-cyanoalanine in the cytosol_0. (5-Glutamyl)-peptide:amino-acid 5-glutamyltransferase (EC 2.3.2.2), encoded by kb|g.215461.CDS.146 or kb|g.215461.CDS.304.
Subsystem: Cyanoamino acid metabolism

- Glucose-1-phosphate + UTP <-> UDP-glucose + PPi in the cytosol_0. UTP:alpha-D-glucose-1-phosphate uridylyltransferase (EC 2.7.7.9), encoded by kb|g.215461.CDS.3013.
- H2O + UDP-glucose + 2 NAD <-> 3 H+ + 2 NADH + UDPglucuronate in the cytosol_0. UDPglucose:NAD+ oxidoreductase (EC 1.1.1.22), encoded by kb|g.215461.CDS.3054 or kb|g.215461.CDS.2806.
Subsystem: Pentose and glucuronate interconversions

- L-Aspartate4-semialdehyde + Pyruvate -> Dihydrodipicolinate + H+ + 2 H2O in the cytosol_0. L-Aspartate-4-semialdehyde hydro-lyase (adding pyruvate and (EC 4.2.1.52), encoded by kb|g.215461.CDS.769.
Subsystem: L-lysine biosynthesis I

- Ubiquinone-8 + S-Dihydroorotate -> Ubiquinol-8 + Orotate in the cytosol_0. dihydoorotic acid dehydrogenase (quinone8) (EC 1.3.3.1), encoded by kb|g.215461.CDS.1666.
Subsystem: superpathway of histidine, purine, and pyrimidine biosynthesis

- kdo2-lipid a + ADP-L-glycero-D-manno-heptose <-> heptosyl-kdo2-lipidA + ADP in the cytosol_0. heptosyltransferase I (LPS core synthesis) (EC 2.4.1.-), encoded by kb|g.215461.CDS.1753.
- heptosyl-kdo2-lipidA + ADP-L-glycero-D-manno-heptose <-> ADP + heptosyl-heptosyl-kdo2-lipidA in the cytosol_0. heptosyltransferase II (LPS core synthesis) (EC 2.4.1.-), encoded by kb|g.215461.CDS.2721 or kb|g.215461.CDS.2893 or kb|g.215461.CDS.3607.
Subsystem: Lipid A-core biosynthesis (E. coli K-12)

- H+ + Phosphate + Acetyl-CoA <-> Acetylphosphate + CoA in the cytosol_0. Acetyl-CoA:orthophosphate acetyltransferase (EC 2.3.1.8), encoded by kb|g.215461.CDS.2970.
Subsystem: Taurine and hypotaurine metabolism

- Succinate + Ubiquinone-8 <-> Ubiquinol-8 + Fumarate in the cytosol_0. succinate dehydrogenase (irreversible) (EC 1.3.99.1), encoded by (kb|g.215461.CDS.1287 and (kb|g.215461.CDS.1421 or kb|g.215461.CDS.1947)) or (unknown gene and kb|g.215461.CDS.1057 and unknown gene and kb|g.215461.CDS.1196 and unknown genes or (kb|g.215461.CDS.1421 or kb|g.215461.CDS.1947).
Subsystem: aerobic respiration I (cytochrome c)

- FADH2 + Fumarate -> Succinate + FAD in the cytosol_0. Succinate:(acceptor) oxidoreductase (EC 1.3.99.1), encoded by kb|g.215461.CDS.1196 or (kb|g.215461.CDS.1287 and unknown gene and (kb|g.215461.CDS.1421 or kb|g.215461.CDS.1947)) or kb|g.215461.CDS.1057.
Subsystem: Carbon fixation pathways in prokaryotes

- H+ + L-Aspartate -> beta-Alanine + CO2 in the cytosol_0. L-Aspartate 1-carboxy-lyase (EC 4.1.1.11), encoded by kb|g.215461.CDS.2670.
Subsystem: beta-Alanine metabolism

- L-2-Amino-acetoacetate + H+ -> Aminoacetone + CO2 in the cytosol_0. L-2-amino-3-oxobutanoate decarboxylation (spontaneous), encoded by unknown gene.
Subsystem: aminopropanol phosphate biosynthesis II

- 2-Aminoadipate 6-semialdehyde -> delta1-Piperideine-6-L-carboxylate + H+ + H2O in the cytosol_0. 2-Aminoadipate 6-semialdehyde (EC 1.4.1.18), encoded by unknown gene.
Subsystem: Tropane, piperidine and pyridine alkaloid biosynthesis